Generated by homology with MetaCyc database (JunGeng/Microbiota-D3): sucrose degradation II (sucrose synthase)
Organism: Turicibacter sanguinis
4 reactions and 6 genes.

1. UTP-glucose-1-phosphate uridylyltransferase;UTP--glucose-1-phosphate uridylyltransferase;UDP-glucose pyrophosphorylase;UTPmdashglucose-1-phosphate uridylyltransferase;UTP:glucose-1-phosphate uridylyltransferase;UDP-galactose/glucose pyrophosphorylase;UDP-D-glucose pyrophosphorylase (GLUC1PURIDYLTRANS-RXN), EC 2.7.7.64, 2.7.7.9
   alpha-D-glucopyranose 1-phosphate + H+ + UTP <=> UDP-alpha-D-glucose + diphosphate  (system)
   Genes: WP_055242448.1 or WP_055276876.1
   Evidence: PMID 16829585

2. fructokinase;ATP:D-fructose 6-phosphotransferase;manno(fructo)kinase (FRUCTOKINASE-RXN), EC 2.7.1.4
   ATP + beta-D-fructofuranose => ADP + beta-D-fructofuranose 6-phosphate + H+  (system)
   Genes: WP_055243434.1 or WP_055274745.1

3. phosphohexose isomerase;phosphoglucose isomerase;glucose-6-phosphate isomerase;Glucose-6-phosphate isomerase;glucose 6-phosphate isomerase (PGLUCISOM-RXN), EC 5.3.1.9
   D-glucose-6-phosphate <=> beta-D-fructofuranose 6-phosphate  (system)
   Genes: WP_055244682.1

4. phosphoglucomutase;alpha-phosphoglucomutase (PHOSPHOGLUCMUT-RXN), EC 5.4.2.2
   alpha-D-glucopyranose 1-phosphate <=> D-glucose-6-phosphate  (system)
   Genes: WP_055277560.1

Genes: WP_055242448.1, WP_055276876.1, WP_055243434.1, WP_055274745.1, WP_055277560.1, WP_055244682.1